Lipopolysaccharide biosynthesis in Alteromonas macleodii (strain Black Sea 11)
Subsystem of Path2Models BMID000000142453, a genome-scale metabolic model of Alteromonas macleodii (strain Black Sea 11). It holds 13 reactions and 12 genes.
The model assigns no subsystems; reactions are grouped by the KEGG pathway of their KEGG reaction, so a group may be only a fragment of its pathway. Arrows are two-way because the pipeline did not curate directions.

- (KDO)2-(lauroyl)-lipid IVA + holo-[acyl-carrier protein] ⇌ a dodecanoyl-[acp] + (KDO)2-lipid IVA in the intracellular. R05146 (EC 2.3.1.-), encoded by AMBLS11_13235. KEGG R05146.
- H(+) + CMP + (KDO)2-lipid IVA ⇌ (KDO)-lipid IVA + CMP-3-deoxy-D-manno-octulosonate in the intracellular. CMP-3-deoxy-D-manno-oct-2-ulosonate:(KDO)-lipid IVA 3-deoxy-D-manno-oct-2-ulosonate transferase (EC 2.4.99.13), encoded by AMBLS11_01775. KEGG R05074, R06285.
- H(+) + diphosphate(3-) + CMP-3-deoxy-D-manno-octulosonate ⇌ CTP(3-) + 3-deoxy-D-manno-octulosonate in the intracellular. CTP:3-deoxy-D-manno-octulosonate cytidylyltransferase (EC 2.7.7.38), encoded by AMBLS11_08825. KEGG R03351.
- phosphate + 3-deoxy-D-manno-octulosonate ⇌ 8-phosphonato-3-deoxy-D-manno-oct-2-ulosonate(3-) + H2O in the intracellular. 3-Deoxy-D-manno-octulosonate-8-phosphate 8-phosphohydrolase (EC 3.1.3.45), encoded by AMBLS11_03610. KEGG R03350.
- D-arabinose 5-phosphate + H2O + phosphoenolpyruvate ⇌ 8-phosphonato-3-deoxy-D-manno-oct-2-ulosonate(3-) + phosphate in the intracellular. phosphoenolpyruvate:D-arabinose-5-phosphate C-(1-carboxyvinyl)transferase (phosphate-hydrolysing, 2-carboxy-2-oxoethyl-forming) (EC 2.5.1.55, 4.1.2.16), encoded by AMBLS11_06920. KEGG R03254.
- H(+) + (KDO)-lipid IVA + CMP ⇌ lipid IVA(4-) + CMP-3-deoxy-D-manno-octulosonate in the intracellular. CMP-3-deoxy-D-manno-oct-2-ulosonate:lipid IVA 3-deoxy-D-manno-oct-2-ulosonate transferase (EC 2.4.99.12), encoded by AMBLS11_01775. KEGG R04658.
- H(+) + lipid IVA(4-) + ADP ⇌ lipid A disaccharide + ATP in the intracellular. ATP:2,3,2',3'-tetrakis(3-hydroxytetradecanoyl)-D-glucosaminyl-beta-D-1,6-glucosaminyl-alpha-phosphate 4-O'-phosphotransferase (EC 2.7.1.130), encoded by AMBLS11_08815. KEGG R04657.
- H(+) + lipid A disaccharide + UDP ⇌ UDP-2,3-bis(3-hydroxytetradecanoyl)-D-glucosamine(2-) + lipid X(2-) in the intracellular. UDP-2,3-bis(3-hydroxytetradecanoyl)glucosamine:2,3-bis-(3-hydroxytetradecanoyl)-alpha-D-glucosaminyl-1-phosphate 2,3-bis(3-hydroxytetradecanoyl)-glucosaminyltransferase (EC 2.4.1.182), encoded by AMBLS11_04615. KEGG R04606.
- 2 H(+) + lipid X(2-) + UMP(2-) ⇌ UDP-2,3-bis(3-hydroxytetradecanoyl)-D-glucosamine(2-) + H2O in the intracellular. UDP-2,3-bis[(3R)-3-hydroxymyristoyl]-alpha-D-glucosamine 2,3-bis[(3R)-3-hydroxymyristoyl]-beta-D-glucosaminyl 1-phosphate phosphohydrolase (EC 3.6.1.54), encoded by AMBLS11_11370. KEGG R04549.
- UDP-2,3-bis(3-hydroxytetradecanoyl)-D-glucosamine(2-) + holo-[acyl-carrier protein] ⇌ (3R)-3-Hydroxytetradecanoyl-[acyl-carrier protein] + UDP-3-O-[(3R)-3-hydroxytetradecanoyl]-D-glucosamine(1-) in the intracellular. (3R)-3-hydroxymyristoyl-[acyl-carrier protein]:UDP-3-O-[(3R)-3-hydroxymyristoyl]-alpha-D-glucosamine N-acetyltransferase (EC 2.3.1.191), encoded by AMBLS11_12210. KEGG R04550.
- UDP-3-O-[(3R)-3-hydroxytetradecanoyl]-N-acetyl-alpha-D-glucosamine + holo-[acyl-carrier protein] ⇌ (3R)-3-Hydroxytetradecanoyl-[acyl-carrier protein] + UDP-N-acetyl-alpha-D-glucosamine(2-) in the intracellular. (R)-3-Hydroxytetradecanoly-[acyl-carrier-protein]:UDP-N-acetyl-glucosamine 3-O-(3-hydroxytetradecanoyl)transferase (EC 2.3.1.129), encoded by AMBLS11_04610. KEGG R04567.
- H2O + UDP-3-O-[(3R)-3-hydroxytetradecanoyl]-N-acetyl-alpha-D-glucosamine ⇌ UDP-3-O-[(3R)-3-hydroxytetradecanoyl]-D-glucosamine(1-) + acetate in the intracellular. UDP-3-O-[(3R)-3-hydroxymyristoyl]-N-acetylglucosamine amidohydrolase (EC 3.5.1.108), encoded by AMBLS11_14010. KEGG R04587.
- H(+) + 4-phospho-(KDO)-lipid IVA + ADP ⇌ (KDO)-lipid IVA + ATP in the intracellular. ATP:(KDO)-lipid IVA 3-deoxy-alpha-D-manno-oct-2-ulopyranose 4-phosphotransferase (EC 2.7.1.166), encoded by AMBLS11_00275. KEGG R09767.